Ubiquinone synthesis in Homo sapiens
Subsystem of Generic genome-scale metabolic model of Homo sapiens (jyryu3161/troppo), a genome-scale metabolic model of Homo sapiens. It holds 3 reactions.

- 4-hydroxyphenylpyruvate + H+ + NADH -> NAD+ + 4-hydroxyphenyllactate in the mitochondria. 3- (4-Hydroxyphenyl-)Lactate Formation (EC 1.1.1.222, 1.1.1.237), no gene assigned. PMID 11583838, 12232327.
- 4-hydroxyphenyllactate -> H2O + 4-coumarate in the mitochondria. 4-Hydroxycinnamate Formation (EC 4.2.1.-), no gene assigned. PMID 11583838, 12232327.
- 3-decaprenyl-4-hydroxybenzoate + H+ + NADH + O2 -> 3,4-dihydroxy-5-all-trans-decaprenylbenzoate + H2O + NAD+ in the mitochondria. Hydroxylation of 3-Decaprenyl-4-Hydroxybenzoate (NADH), no gene assigned. PMID 11051212.